6-gingerol analog biosynthesis (engineered) in [Clostridium] innocuum
Subsystem of Clostridium_innocuum_HFG2 (aitorres2/Analysis-of-Metabolic-Interactions-in-a-Synthetic-Consortium-Including-Butyrogenic-Gut-Microbes), a genome-scale metabolic model of [Clostridium] innocuum. It holds 5 reactions and 1 gene.

- H+ + O2 + strcoa -> H2O2 + (2E)-Octadecenoyl-CoA in the cytosol. acyl-CoA oxidase (octadecanoyl-CoA), peroxisomal (EC 1.3.3.6), encoded by contig_46_41346_40306.
- O2 + Palmitoyl-CoA -> H2O2 + (2E)-Hexadecenoyl-CoA in the cytosol. acyl-CoA oxidase (hexadecanoyl-CoA), peroxisomal (EC 1.3.3.6), encoded by contig_46_41346_40306.
- O2 + Myristoyl-CoA -> H2O2 + (2E)-Tetradecenoyl-CoA in the cytosol. acyl-CoA oxidase (EC 1.3.3.6), encoded by contig_46_41346_40306.
- O2 + Lauroyl-CoA -> H2O2 + (2E)-Dodecenoyl-CoA in the cytosol. acyl-CoA oxidase (dodecanoyl-CoA), peroxisomal (EC 1.3.3.6), encoded by contig_46_41346_40306.
- O2 + Decanoyl-CoA -> H2O2 + (2E)-Decenoyl-CoA in the cytosol. acyl-CoA oxidase (decanoyl-CoA), peroxisomal (EC 1.3.3.6), encoded by contig_46_41346_40306.